Carbon metabolism - Asaia bogorensis
KEGG pathway abg01200
Organism: Asaia bogorensis (Prokaryotes > Bacteria > Alphaproteobacteria > Asaia)
Derived from the reference map by orthology, which does not show that the pathway is active here.
Class: Pathway map

Carbon metabolism is the most basic aspect of life. This map presents an overall view of central carbon metabolism, where the number of carbons is shown for each compound denoted by a circle, excluding a cofactor (CoA, CoM, THF, or THMPT) that is replaced by an asterisk. The map contains carbon utilization pathways of glycolysis (map00010), pentose phosphate pathway (map00030), and citrate cycle (map00020), and six known carbon fixation pathways (map00710 and map00720) as well as some pathways of methane metabolism (map00680). The six carbon fixation pathways are: (1) reductive pentose phosphate cycle (Calvin cycle) in plants and cyanobacteria that perform oxygenic photosynthesis, (2) reductive citrate cycle in photosynthetic green sulfur bacteria and some chemolithoautotrophs, (3) 3-hydroxypropionate bi-cycle in photosynthetic green nonsulfur bacteria, two variants of 4-hydroxybutyrate pathways in Crenarchaeota called (4) hydroxypropionate-hydroxybutyrate cycle and (5) dicarboxylate-hydroxybutyrate cycle, and (6) reductive acetyl-CoA pathway in methanogenic bacteria.

## Pentose phosphate pathway (Pentose phosphate cycle) (module M00004, complete in this genome)
Step 1: beta-D-Glucose 6-phosphate => D-Glucono-1,5-lactone 6-phosphate. beta-D-Glucose 6-phosphate + NADP+ <=> D-Glucono-1,5-lactone 6-phosphate + NADPH + H+ (R02736, EC 1.1.1.363, 1.1.1.49). Catalysed by glucose-6-phosphate 1-dehydrogenase: zwf (Asbog_01034), zwf (Asbog_01928), zwf (Asbog_02419). Alternatively: beta-D-Glucose 6-phosphate + NAD+ <=> D-Glucono-1,5-lactone 6-phosphate + NADH + H+ (R10907, EC 1.1.1.363). Catalysed by glucose-6-phosphate 1-dehydrogenase: zwf.
Step 2: D-Glucono-1,5-lactone 6-phosphate => 6-Phospho-D-gluconate. D-Glucono-1,5-lactone 6-phosphate + H2O <=> 6-Phospho-D-gluconate (R02035, EC 3.1.1.31). Catalysed by 6-phosphogluconolactonase: pgl (Asbog_01926); 6-phosphogluconolactonase: Asbog_01159.
Step 3: 6-Phospho-D-gluconate => D-Ribulose 5-phosphate. 6-Phospho-D-gluconate + NADP+ <=> D-Ribulose 5-phosphate + CO2 + NADPH + H+ (R01528, EC 1.1.1.44). Catalysed by 6-phosphogluconate dehydrogenase: Asbog_01929. Alternatively: 6-Phospho-D-gluconate + NAD+ <=> D-Ribulose 5-phosphate + CO2 + NADH + H+ (R10221, EC 1.1.1.343). Catalysed by 6-phosphogluconate dehydrogenase: Asbog_01929.
Step 4: D-Ribulose 5-phosphate <=> D-Xylulose 5-phosphate (R01529, EC 5.1.3.1). Catalysed by ribulose-phosphate 3-epimerase: rpe (Asbog_02067).
Step 5: From the product of step 3: D-Ribulose 5-phosphate <=> D-Ribose 5-phosphate. D-Ribose 5-phosphate <=> D-Ribulose 5-phosphate (R01056, EC 5.3.1.6). Catalysed by ribose 5-phosphate isomerase A: rpiA (Asbog_01925).
Step 6: D-Ribose 5-phosphate + D-Xylulose 5-phosphate <=> Sedoheptulose 7-phosphate + D-Glyceraldehyde 3-phosphate. Sedoheptulose 7-phosphate + D-Glyceraldehyde 3-phosphate <=> D-Ribose 5-phosphate + D-Xylulose 5-phosphate (R01641, EC 2.2.1.1). Catalysed by transketolase: Asbog_00321, Asbog_01931.
Step 7: Sedoheptulose 7-phosphate + D-Glyceraldehyde 3-phosphate <=> D-Erythrose 4-phosphate + D-Fructose 6-phosphate (R08575, EC 2.2.1.2). Catalysed by transaldolase: Asbog_00478; transaldolase / glucose-6-phosphate isomerase: Asbog_01930.
Step 8: D-Erythrose 4-phosphate + D-Xylulose 5-phosphate <=> D-Fructose 6-phosphate + D-Glyceraldehyde 3-phosphate. D-Fructose 6-phosphate + D-Glyceraldehyde 3-phosphate <=> D-Erythrose 4-phosphate + D-Xylulose 5-phosphate (R01067, EC 2.2.1.1). Catalysed by transketolase: Asbog_00321, Asbog_01931.
Step 9: D-Fructose 6-phosphate <=> alpha-D-Glucose 6-phosphate. alpha-D-Glucose 6-phosphate <=> D-Fructose 6-phosphate (R13199, EC 5.3.1.9). Catalysed by transaldolase / glucose-6-phosphate isomerase: Asbog_01930.
Step 10: alpha-D-Glucose 6-phosphate <=> beta-D-Glucose 6-phosphate (R02739, EC 5.3.1.9). Catalysed by transaldolase / glucose-6-phosphate isomerase: Asbog_01930.

## Glycolysis, core module involving three-carbon compounds (module M00002, complete in this genome)
Step 1: Glycerone phosphate <=> D-Glyceraldehyde 3-phosphate. D-Glyceraldehyde 3-phosphate <=> Glycerone phosphate (R01015, EC 5.3.1.1). Catalysed by triosephosphate isomerase (TIM): tim (Asbog_01236).
Step 2: D-Glyceraldehyde 3-phosphate <=> 3-Phospho-D-glyceroyl phosphate. D-Glyceraldehyde 3-phosphate + Orthophosphate + NAD+ <=> 3-Phospho-D-glyceroyl phosphate + NADH + H+ (R01061, EC 1.2.1.12). Catalysed by glyceraldehyde 3-phosphate dehydrogenase (phosphorylating): Asbog_02452.
Step 3: 3-Phospho-D-glyceroyl phosphate <=> 3-Phospho-D-glycerate. ATP + 3-Phospho-D-glycerate <=> ADP + 3-Phospho-D-glyceroyl phosphate (R01512, EC 2.7.2.3). Catalysed by phosphoglycerate kinase: pgk (Asbog_02453).
Step 4: 3-Phospho-D-glycerate <=> 2-Phospho-D-glycerate. 2-Phospho-D-glycerate <=> 3-Phospho-D-glycerate (R01518, EC 5.4.2.12). Catalysed by 2,3-bisphosphoglycerate-independent phosphoglycerate mutase: Asbog_00780.
Step 5: 2-Phospho-D-glycerate <=> Phosphoenolpyruvate. 2-Phospho-D-glycerate <=> Phosphoenolpyruvate + H2O (R00658, EC 4.2.1.11). Catalysed by enolase 1/2/3: eno (Asbog_01230).
Step 6: Phosphoenolpyruvate => Pyruvate. ATP + Pyruvate <=> ADP + Phosphoenolpyruvate (R00200, EC 2.7.1.40). Catalysed by pyruvate kinase: Asbog_02604.

## Entner-Doudoroff pathway, glucose-6P => glyceraldehyde-3P + pyruvate (module M00008, complete in this genome)
Step 1: beta-D-Glucose 6-phosphate => D-Glucono-1,5-lactone 6-phosphate. Reaction R02736 (zwf), as in step 1 of module M00004.
Step 2: D-Glucono-1,5-lactone 6-phosphate => 6-Phospho-D-gluconate. Reaction R02035 (pgl, Asbog_01159), as in step 2 of module M00004.
Step 3: 6-Phospho-D-gluconate => 2-Dehydro-3-deoxy-6-phospho-D-gluconate. 6-Phospho-D-gluconate <=> 2-Dehydro-3-deoxy-6-phospho-D-gluconate + H2O (R02036, EC 4.2.1.12). Catalysed by phosphogluconate dehydratase: edd (Asbog_01301).
Step 4: 2-Dehydro-3-deoxy-6-phospho-D-gluconate <=> D-Glyceraldehyde 3-phosphate + Pyruvate (R05605, EC 4.1.2.14). Catalysed by 2-dehydro-3-deoxyphosphogluconate aldolase / (4S)-4-hydroxy-2-oxoglutarate aldolase: eda (Asbog_01302).

## Glycine cleavage system (module M00621, complete in this genome)
Step 1: Glycine + Lipoylprotein <=> [Protein]-S8-aminomethyldihydrolipoyllysine + CO2 (R03425, EC 1.4.4.2). Catalysed by glycine cleavage system P protein (glycine dehydrogenase): gcvP (Asbog_00499).
Step 2: [Protein]-S8-aminomethyldihydrolipoyllysine + Tetrahydrofolate <=> Dihydrolipoylprotein + 5,10-Methylenetetrahydrofolate + Ammonia (R04125, EC 2.1.2.10). Catalysed by glycine cleavage system T protein (aminomethyltransferase): gcvT (Asbog_00497).
Step 3: Dihydrolipoylprotein => Lipoylprotein. Dihydrolipoylprotein + NAD+ <=> Lipoylprotein + NADH + H+ (R03815, EC 1.8.1.4). Catalysed by dihydrolipoyl dehydrogenase: Asbog_00396, Asbog_01245.
Step 4: From the substrate of step 2: Glycine + Tetrahydrofolate => Ammonia + 5,10-Methylenetetrahydrofolate. Glycine + Tetrahydrofolate + NAD+ <=> 5,10-Methylenetetrahydrofolate + Ammonia + CO2 + NADH + H+ (R01221, EC 1.4.1.27). Catalysed by glycine cleavage system P protein (glycine dehydrogenase): gcvP; dihydrolipoyl dehydrogenase: Asbog_00396, Asbog_01245; glycine cleavage system T protein (aminomethyltransferase): gcvT; glycine cleavage system H protein: gcvH (Asbog_00498).

## Serine biosynthesis, glycerate-3P => serine (module M00020, complete in this genome)
Step 1: 3-Phospho-D-glycerate => 3-Phosphonooxypyruvate. 3-Phospho-D-glycerate + NAD+ <=> 3-Phosphonooxypyruvate + NADH + H+ (R01513, EC 1.1.1.95). Catalysed by D-3-phosphoglycerate dehydrogenase / 2-oxoglutarate reductase: Asbog_01129.
Step 2: 3-Phosphonooxypyruvate => O-Phospho-L-serine. O-Phospho-L-serine + 2-Oxoglutarate <=> 3-Phosphonooxypyruvate + L-Glutamate (R04173, EC 2.6.1.52). Catalysed by phosphoserine aminotransferase: Asbog_00604.
Step 3: O-Phospho-L-serine => L-Serine. O-Phospho-L-serine + H2O <=> L-Serine + Orthophosphate (R00582, EC 3.1.3.3). Catalysed by phosphoserine phosphatase: serB (Asbog_00433).

## Citrate cycle, first carbon oxidation, oxaloacetate => 2-oxoglutarate (module M00010, complete in this genome)
Step 1: Oxaloacetate + Acetyl-CoA <=> Citrate. Citrate + CoA <=> Acetyl-CoA + H2O + Oxaloacetate (R00351, EC 2.3.3.1). Catalysed by citrate synthase: Asbog_01662.
Step 2: Citrate => Isocitrate. Citrate <=> cis-Aconitate + H2O (R01325, EC 4.2.1.3). Catalysed by aconitate hydratase: Asbog_02090. Then: Isocitrate <=> cis-Aconitate + H2O (R01900, EC 4.2.1.3). Catalysed by aconitate hydratase: Asbog_02090. Alternatively: Citrate <=> Isocitrate (R01324, EC 4.2.1.3). Catalysed by aconitate hydratase: Asbog_02090.
Step 3: Isocitrate <=> 2-Oxoglutarate. Isocitrate + NAD+ <=> 2-Oxoglutarate + CO2 + NADH + H+ (R00709, EC 1.1.1.41). Catalysed by isocitrate dehydrogenase (NAD+): Asbog_01461.

## Pyruvate oxidation, pyruvate => acetyl-CoA (module M00307, complete in this genome)
Step 1: Pyruvate + Thiamin diphosphate => 2-(alpha-Hydroxyethyl)thiamine diphosphate. Pyruvate + Thiamin diphosphate <=> 2-(alpha-Hydroxyethyl)thiamine diphosphate + CO2 (R00014, EC 1.2.4.1). Catalysed by pyruvate dehydrogenase E1 component subunit alpha: Asbog_01242; pyruvate dehydrogenase E1 component subunit beta: Asbog_01243.
Step 2: 2-(alpha-Hydroxyethyl)thiamine diphosphate + Enzyme N6-(lipoyl)lysine <=> [Dihydrolipoyllysine-residue acetyltransferase] S-acetyldihydrolipoyllysine + Thiamin diphosphate (R03270, EC 1.2.4.1). Catalysed by pyruvate dehydrogenase E1 component subunit alpha: Asbog_01242; pyruvate dehydrogenase E1 component subunit beta: Asbog_01243.
Step 3: [Dihydrolipoyllysine-residue acetyltransferase] S-acetyldihydrolipoyllysine => Acetyl-CoA + Enzyme N6-(dihydrolipoyl)lysine. Acetyl-CoA + Enzyme N6-(dihydrolipoyl)lysine <=> CoA + [Dihydrolipoyllysine-residue acetyltransferase] S-acetyldihydrolipoyllysine (R02569, EC 2.3.1.12). Catalysed by pyruvate dehydrogenase E2 component (dihydrolipoyllysine-residue acetyltransferase): Asbog_01244.
Alternative to steps 1-3: Pyruvate => Acetyl-CoA. Pyruvate + CoA + NAD+ <=> Acetyl-CoA + CO2 + NADH + H+ (R00209, EC 1.2.1.104). Catalysed by pyruvate dehydrogenase E1 component subunit alpha: Asbog_01242; pyruvate dehydrogenase E1 component subunit beta: Asbog_01243; dihydrolipoyl dehydrogenase: Asbog_00396, Asbog_01245; pyruvate dehydrogenase E2 component (dihydrolipoyllysine-residue acetyltransferase): Asbog_01244. Alternatively: 2 Reduced ferredoxin + Acetyl-CoA + CO2 + 2 H+ <=> 2 Oxidized ferredoxin + Pyruvate + CoA (R01196, EC 1.2.7.1). Catalysed by pyruvate-ferredoxin/flavodoxin oxidoreductase: Asbog_02373. Alternatively: Pyruvate + CoA + Oxidized flavodoxin <=> Acetyl-CoA + CO2 + Reduced flavodoxin (R10866, EC 1.2.8.1). Catalysed by pyruvate-ferredoxin/flavodoxin oxidoreductase: Asbog_02373.
Step 4: Enzyme N6-(dihydrolipoyl)lysine => Enzyme N6-(lipoyl)lysine. Enzyme N6-(dihydrolipoyl)lysine + NAD+ <=> Enzyme N6-(lipoyl)lysine + NADH + H+ (R07618, EC 1.8.1.4). Catalysed by dihydrolipoyl dehydrogenase: Asbog_00396, Asbog_01245.

## Cysteine biosynthesis, serine => cysteine (module M00021, complete in this genome)
Step 1: L-Serine => O-Acetyl-L-serine. L-Serine + Acetyl-CoA <=> O-Acetyl-L-serine + CoA (R00586, EC 2.3.1.30). Catalysed by serine O-acetyltransferase: cysE (Asbog_00472).
Step 2: O-Acetyl-L-serine + Hydrogen sulfide => L-Cysteine. O-Acetyl-L-serine + Hydrogen sulfide <=> L-Cysteine + Acetate (R00897, EC 2.5.1.47). Catalysed by cysteine synthase: Asbog_00228, cysK (Asbog_02497).

## Reductive pentose phosphate cycle (Calvin cycle) (module M00165, partly present)
Step 1: CO2 + D-Ribulose 1,5-bisphosphate => 3-Phospho-D-glycerate. Reaction R00024. No gene is listed for this step.
Step 2: 3-Phospho-D-glycerate <=> 3-Phospho-D-glyceroyl phosphate. Reaction R01512 (pgk), as in step 3 of module M00002.
Step 3: 3-Phospho-D-glyceroyl phosphate <=> D-Glyceraldehyde 3-phosphate. Reaction R01061 (Asbog_02452), as in step 2 of module M00002.
Step 4: D-Glyceraldehyde 3-phosphate <=> Glycerone phosphate. Reaction R01015 (tim), as in step 1 of module M00002.
Step 5: D-Glyceraldehyde 3-phosphate + Glycerone phosphate <=> D-Fructose 1,6-bisphosphate. D-Fructose 1,6-bisphosphate <=> Glycerone phosphate + D-Glyceraldehyde 3-phosphate (R01068, EC 4.1.2.13). Catalysed by fructose-bisphosphate aldolase, class II: Asbog_02781; fructose-bisphosphate aldolase, class I: Asbog_00688, Asbog_02238.
Step 6: D-Fructose 1,6-bisphosphate => D-Fructose 6-phosphate. D-Fructose 1,6-bisphosphate + H2O <=> D-Fructose 6-phosphate + Orthophosphate (R00762, EC 3.1.3.11). Catalysed by fructose-1,6-bisphosphatase II / sedoheptulose-1,7-bisphosphatase: glpX (Asbog_00121).
Step 7: D-Fructose 6-phosphate + D-Glyceraldehyde 3-phosphate <=> D-Erythrose 4-phosphate + D-Xylulose 5-phosphate. Reaction R01067 (Asbog_00321, Asbog_01931), as in step 8 of module M00004.
Step 8: D-Erythrose 4-phosphate + Glycerone phosphate => Sedoheptulose 1,7-bisphosphate. Sedoheptulose 1,7-bisphosphate <=> Glycerone phosphate + D-Erythrose 4-phosphate (R01829, EC 4.1.2.13). Catalysed by fructose-bisphosphate aldolase, class II: Asbog_02781; fructose-bisphosphate aldolase, class I: Asbog_00688, Asbog_02238.
Step 9: From the product of step 7: D-Erythrose 4-phosphate + D-Fructose 6-phosphate <=> Sedoheptulose 7-phosphate + D-Glyceraldehyde 3-phosphate. Reaction R08575 (Asbog_00478, Asbog_01930), as in step 7 of module M00004.
Step 10: From the product of step 8: Sedoheptulose 1,7-bisphosphate => Sedoheptulose 7-phosphate. Sedoheptulose 1,7-bisphosphate + H2O <=> Sedoheptulose 7-phosphate + Orthophosphate (R01845, EC 3.1.3.11, 3.1.3.37). Catalysed by fructose-1,6-bisphosphatase II / sedoheptulose-1,7-bisphosphatase: glpX.
Step 11: Sedoheptulose 7-phosphate + D-Glyceraldehyde 3-phosphate <=> D-Ribose 5-phosphate + D-Xylulose 5-phosphate. Reaction R01641 (Asbog_00321, Asbog_01931), as in step 6 of module M00004.
Step 12: D-Ribose 5-phosphate <=> D-Ribulose 5-phosphate. Reaction R01056 (rpiA), as in step 5 of module M00004.
Step 13: From the product of step 11: D-Xylulose 5-phosphate <=> D-Ribulose 5-phosphate. Reaction R01529 (rpe), as in step 4 of module M00004.
Step 14: D-Ribulose 5-phosphate => D-Ribulose 1,5-bisphosphate. Reaction R01523. No gene is listed for this step.

## Citrate cycle (TCA cycle, Krebs cycle) (module M00009, partly present)
Step 1: Acetyl-CoA + Oxaloacetate <=> Citrate. Reaction R00351 (Asbog_01662), as in step 1 of module M00010.
Step 2: Citrate => Isocitrate. Reaction R01325 (Asbog_02090), as in step 2 of module M00010. Then: Reaction R01900 (Asbog_02090), as in step 2 of module M00010. Alternatively: Reaction R01324 (Asbog_02090), as in step 2 of module M00010.
Step 3: Isocitrate <=> 2-Oxoglutarate. Reaction R00709 (Asbog_01461), as in step 3 of module M00010.
Step 4: 2-Oxoglutarate + Enzyme N6-(lipoyl)lysine => [Dihydrolipoyllysine-residue succinyltransferase] S-succinyldihydrolipoyllysine. 2-Oxoglutarate + Thiamin diphosphate <=> 3-Carboxy-1-hydroxypropyl-ThPP + CO2 (R00621, EC 1.2.4.2). Catalysed by 2-oxoglutarate dehydrogenase E1 component: Asbog_00398. Then: 3-Carboxy-1-hydroxypropyl-ThPP + Enzyme N6-(lipoyl)lysine <=> [Dihydrolipoyllysine-residue succinyltransferase] S-succinyldihydrolipoyllysine + Thiamin diphosphate (R03316, EC 1.2.4.2). Catalysed by 2-oxoglutarate dehydrogenase E1 component: Asbog_00398. Alternatively: 2-Oxoglutarate + Enzyme N6-(lipoyl)lysine <=> [Dihydrolipoyllysine-residue succinyltransferase] S-succinyldihydrolipoyllysine + CO2 (R01700, EC 1.2.4.2). Catalysed by 2-oxoglutarate dehydrogenase E1 component: Asbog_00398.
Step 5: [Dihydrolipoyllysine-residue succinyltransferase] S-succinyldihydrolipoyllysine => Succinyl-CoA + Enzyme N6-(dihydrolipoyl)lysine. Succinyl-CoA + Enzyme N6-(dihydrolipoyl)lysine <=> CoA + [Dihydrolipoyllysine-residue succinyltransferase] S-succinyldihydrolipoyllysine (R02570, EC 2.3.1.61). Catalysed by 2-oxoglutarate dehydrogenase E2 component (dihydrolipoamide succinyltransferase): sucB (Asbog_00395).
Step 6: Enzyme N6-(dihydrolipoyl)lysine => Enzyme N6-(lipoyl)lysine. Reaction R07618 (Asbog_00396, Asbog_01245), as in step 4 of module M00307.
Step 7: Succinyl-CoA <=> Succinate. Reaction R00405 or R00432 or R00727 or R10343. No gene is listed for this step.
Step 8: Succinate <=> Fumarate. Quinone + Succinate <=> Hydroquinone + Fumarate (R02164, EC 1.3.5.1). Catalysed by succinate dehydrogenase flavoprotein subunit: sdhA (Asbog_00369); succinate dehydrogenase iron-sulfur subunit: sdhB (Asbog_00368); succinate dehydrogenase cytochrome b subunit: Asbog_00371; succinate dehydrogenase membrane anchor subunit: Asbog_00370.
Step 9: Fumarate <=> (S)-Malate. (S)-Malate <=> Fumarate + H2O (R01082, EC 4.2.1.2). Catalysed by fumarate hydratase, class II: fumC (Asbog_02103).
Step 10: (S)-Malate => Oxaloacetate. (S)-Malate + Quinone <=> Oxaloacetate + Hydroquinone (R00361, EC 1.1.5.4). Catalysed by malate dehydrogenase (quinone): Asbog_01178.

## Further reactions
Acetyl-CoA => Malonyl-CoA. ATP + Acetyl-CoA + HCO3- <=> ADP + Orthophosphate + Malonyl-CoA (R00742, EC 6.4.1.2). Catalysed by acetyl-CoA carboxylase, biotin carboxylase subunit: accC (Asbog_02095); acetyl-CoA carboxylase carboxyl transferase subunit alpha: accA (Asbog_01909); acetyl-CoA carboxylase carboxyl transferase subunit beta: accD (Asbog_00098); acetyl-CoA carboxylase biotin carboxyl carrier protein: bccP (Asbog_02096).
Phosphoenolpyruvate => Oxaloacetate. Orthophosphate + Oxaloacetate <=> H2O + Phosphoenolpyruvate + CO2 (R00345, EC 4.1.1.31). Catalysed by phosphoenolpyruvate carboxylase: Asbog_01088.
alpha-D-Glucose => alpha-D-Glucose 6-phosphate. ATP + alpha-D-Glucose <=> ADP + alpha-D-Glucose 6-phosphate (R01786, EC 2.7.1.2). Catalysed by glucokinase: glk (Asbog_01260).
Hydrogen peroxide => Oxygen. 2 Hydrogen peroxide <=> Oxygen + 2 H2O (R00009, EC 1.11.1.6). Catalysed by catalase: Asbog_00248, Asbog_00344.
Glycine => L-Serine. 5,10-Methylenetetrahydrofolate + Glycine + H2O <=> Tetrahydrofolate + L-Serine (R00945, EC 2.1.2.1). Catalysed by glycine hydroxymethyltransferase: glyA (Asbog_01588).
(S)-Malate <=> Pyruvate. (S)-Malate + NAD+ <=> Pyruvate + CO2 + NADH + H+ (R00214, EC 1.1.1.38). Catalysed by malate dehydrogenase (oxaloacetate-decarboxylating): Asbog_02102.
Acetate <=> Acetyl phosphate. ATP + Acetate <=> ADP + Acetyl phosphate (R00315, EC 2.7.2.1). Catalysed by acetate kinase: ackA (Asbog_01291).
10-Formyltetrahydrofolate => 5,10-Methenyltetrahydrofolate. 5,10-Methenyltetrahydrofolate + H2O <=> 10-Formyltetrahydrofolate + H+ (R01655, EC 3.5.4.9). Catalysed by methylenetetrahydrofolate dehydrogenase (NADP+) / methenyltetrahydrofolate cyclohydrolase: Asbog_00422.
5,10-Methenyltetrahydrofolate => 5,10-Methylenetetrahydrofolate. 5,10-Methylenetetrahydrofolate + NADP+ <=> 5,10-Methenyltetrahydrofolate + NADPH (R01220, EC 1.5.1.5). Catalysed by methylenetetrahydrofolate dehydrogenase (NADP+) / methenyltetrahydrofolate cyclohydrolase: Asbog_00422.
5,10-Methylenetetrahydrofolate => 5-Methyltetrahydrofolate. 5-Methyltetrahydrofolate + NAD+ <=> 5,10-Methylenetetrahydrofolate + NADH + H+ (R07168, EC 1.5.1.54). Catalysed by methylenetetrahydrofolate reductase (NADH): Asbog_00111.
3-Oxopropanoate => Acetyl-CoA. 3-Oxopropanoate + CoA + NAD+ <=> Acetyl-CoA + CO2 + NADH + H+ (R00705, EC 1.2.1.18, 1.2.1.27). Catalysed by malonate-semialdehyde dehydrogenase (acetylating) / methylmalonate-semialdehyde dehydrogenase: Asbog_00429.
3-Oxopropanoate => Acetyl-CoA. 3-Oxopropanoate + CoA + NADP+ <=> Acetyl-CoA + CO2 + NADPH + H+ (R00706, EC 1.2.1.18). Catalysed by malonate-semialdehyde dehydrogenase (acetylating) / methylmalonate-semialdehyde dehydrogenase: Asbog_00429.
D-Ribose 5-phosphate <=> 5-Phospho-alpha-D-ribose 1-diphosphate. ATP + D-Ribose 5-phosphate <=> AMP + 5-Phospho-alpha-D-ribose 1-diphosphate (R01049, EC 2.7.6.1). Catalysed by ribose-phosphate pyrophosphokinase: Asbog_02732.
(Z)-But-2-ene-1,2,3-tricarboxylate <=> (2S,3R)-3-Hydroxybutane-1,2,3-tricarboxylate. (2S,3R)-3-Hydroxybutane-1,2,3-tricarboxylate <=> (Z)-But-2-ene-1,2,3-tricarboxylate + H2O (R04425, EC 4.2.1.99). Catalysed by aconitate hydratase A / 2-methylisocitrate dehydratase: Asbog_02090.
(S)-3-Hydroxybutanoyl-CoA <=> Acetoacetyl-CoA. (S)-3-Hydroxybutanoyl-CoA + NADP+ <=> Acetoacetyl-CoA + NADPH + H+ (R01976, EC 1.1.1.157). Catalysed by 3-hydroxybutyryl-CoA dehydrogenase: Asbog_00963.
2-Oxoglutarate => Succinyl-CoA. 2-Oxoglutarate + CoA + NAD+ <=> Succinyl-CoA + CO2 + NADH + H+ (R08549, EC 1.2.1.105). Catalysed by 2-oxoglutarate dehydrogenase E1 component: Asbog_00398; dihydrolipoyl dehydrogenase: Asbog_00396, Asbog_01245; 2-oxoglutarate dehydrogenase E2 component (dihydrolipoamide succinyltransferase): sucB.
alpha-D-Glucose 6-phosphate <=> beta-D-Fructose 6-phosphate (R02740, EC 5.3.1.9). Catalysed by transaldolase / glucose-6-phosphate isomerase: Asbog_01930.
L-Serine => Ammonia + Pyruvate. L-Serine <=> Pyruvate + Ammonia (R00220, EC 4.3.1.17, 4.3.1.19). Catalysed by L-serine dehydratase: Asbog_02432; threonine dehydratase: Asbog_02019.
D-Gluconic acid => 6-Phospho-D-gluconate. ATP + D-Gluconic acid <=> ADP + 6-Phospho-D-gluconate (R01737, EC 2.7.1.12). Catalysed by gluconokinase: Asbog_01924.
Formaldehyde => Formate. S-Formylglutathione + H2O <=> Formate + Glutathione (R00527, EC 3.1.2.12). Catalysed by S-formylglutathione hydrolase: Asbog_01642.
Formaldehyde => Formate. S-(Hydroxymethyl)glutathione + NAD+ <=> S-Formylglutathione + NADH + H+ (R06983, EC 1.1.1.284). Catalysed by S-(hydroxymethyl)glutathione dehydrogenase / alcohol dehydrogenase: Asbog_01643.
Links beta-D-Glucose and D-Glucono-1,5-lactone. beta-D-Glucose + NAD+ <=> D-Glucono-1,5-lactone + NADH + H+ (R01520, EC 1.1.1.47). Catalysed by glucose 1-dehydrogenase: Asbog_01646.
D-Glucono-1,5-lactone => D-Gluconic acid. D-Glucono-1,5-lactone + H2O <=> D-Gluconic acid (R01519, EC 3.1.1.17). Catalysed by gluconolactonase: Asbog_00140, Asbog_01831.
Links beta-D-Glucose and D-Glucono-1,5-lactone. beta-D-Glucose + NADP+ <=> D-Glucono-1,5-lactone + NADPH + H+ (R01521, EC 1.1.1.47). Catalysed by glucose 1-dehydrogenase: Asbog_01646.

## Modules complete in this genome
Serine biosynthesis, glycerate-3P => serine (M00020)
Cysteine biosynthesis, serine => cysteine (M00021)
Citrate cycle, first carbon oxidation, oxaloacetate => 2-oxoglutarate (M00010)
Glycolysis, core module involving three-carbon compounds (M00002)
Pentose phosphate pathway (Pentose phosphate cycle) (M00004)
PRPP biosynthesis, ribose-5P => PRPP (M00005)
Pentose phosphate pathway, oxidative phase, glucose-6P => ribulose-5P (M00006)
Pentose phosphate pathway, non-oxidative phase, fructose-6P => ribose-5P (M00007)
Entner-Doudoroff pathway, glucose-6P => glyceraldehyde-3P + pyruvate (M00008)
Glycine cleavage system (M00621)
Pyruvate oxidation, pyruvate => acetyl-CoA (M00307)
